AGORA 1.03 Listeria monocytogenes SLCC 2378: Vitamin B12 metabolism
Organism: Listeria monocytogenes SLCC 2378
35 reactions and 22 genes.

reaction | equation | compartment | EC | gene rule | PMID
Cobinamide adenyltransferase | ATP + Cobinamide + proton <-> Adenosyl cobinamide + triphosphate(5-) | cytosol | 2.5.1.17 | 879088.6.peg.1176 or 879088.6.peg.1222 | -
Adenosyl cobinamide kinase | Adenosyl cobinamide + ATP -> Adenosyl cobinamide phosphate + ADP + proton | cytosol | 2.7.1.156 | 879088.6.peg.1159 | -
Adenosyl cobinamide phosphate guanyltransferase | Adenosyl cobinamide phosphate + GTP + proton -> Adenosine-GDP-cobinamide + Diphosphate | cytosol | 2.7.7.62 | 879088.6.peg.1159 | -
Adenosylcobalamin 5-phosphate synthase | Adenosine-GDP-cobinamide + N1-(alpha-D-ribosyl)-5,6-dimethylbenzimidazole -> Adenosylcobalamin + GMP + proton | cytosol | 2.7.8.26 | 879088.6.peg.1160 | -
cob(I)alamin adenosyltransferase | ATP + Cob(I)alamin + proton <-> Adenosylcobalamin + triphosphate(5-) | cytosol | 2.5.1.17 | 879088.6.peg.1176 or 879088.6.peg.1222 | -
Adenosyl cobinamide kinase (GTP) | Adenosyl cobinamide + GTP -> Adenosyl cobinamide phosphate + GDP + proton | cytosol | - | 879088.6.peg.1159 | -
NADH cobIIalamin oxidoreductase | 2 Cob(I)alamin + proton + Nicotinamide adenine dinucleotide <-> 2 Cob(II)alamin + Nicotinamide adenine dinucleotide - reduced | cytosol | - | 879088.6.peg.1154 | -
Oxygen Independent coproporphyrinogen-III oxidase | 2 S-Adenosyl-L-methionine + Coproporphyrinogen III -> 2 carbon dioxide + 2 5-Deoxyadenosine + 2 L-methionine + Protoporphyrinogen IX | cytosol | 1.3.98.3, 1.3.99.22 | - | -
protoporphyrinogen oxidase (anaerobic) | 3 Fumarate + Protoporphyrinogen IX -> Protoporphyrin + 3 Succinate | cytosol | 1.3.3.4 | - | -
cob(I)yrinic acid a,c-diamide adenosyltransferase | ATP + Cob(I)yrinate a,c diamide + proton -> Adenosyl cobyrinate diamide + triphosphate(5-) | cytosol | 2.5.1.17 | 879088.6.peg.1176 or 879088.6.peg.1222 | -
adenosylcobyric acid synthase (glutamine-hydrolysing) | Adenosyl cobyrinate diamide + 4 ATP + 4 L-glutamine + 4 Water -> adenosyl-cobyric acid + 4 ADP + 4 L-glutamate(1-) + 4 proton + 4 hydrogenphosphate | cytosol | 6.3.5.10 | 879088.6.peg.1221 | -
adenosylcobinamide-phosphate synthase | adenosyl-cobyric acid + 1-Aminopropan-2-ol + ATP -> Adenosyl cobinamide + ADP + proton + hydrogenphosphate | cytosol | 6.3.1.10 | 879088.6.peg.1205 | -
adenosylcobinamide-phosphate synthase | adenosyl-cobyric acid + D-1-Aminopropan-2-ol O-phosphate + ATP -> Adenosyl cobinamide phosphate + ADP + proton + hydrogenphosphate | cytosol | 6.3.1.10 | 879088.6.peg.1205 | -
L threonine kinase | ATP + L-threonine -> ADP + proton + L-Threonine O-3-phosphate | cytosol | 2.7.1.177 | 879088.6.peg.1183 | -
threonine-phosphate decarboxylase | proton + L-Threonine O-3-phosphate -> D-1-Aminopropan-2-ol O-phosphate + carbon dioxide | cytosol | - | 879088.6.peg.1182 | -
precorrin-3B C17-methyltransferase | S-Adenosyl-L-methionine + Precorrin 3B -> S-Adenosyl-L-homocysteine + 3 proton + Precorrin 4 | cytosol | 2.1.1.131 | 879088.6.peg.1212 | -
precorrin-4 C11-methyltransferase | S-Adenosyl-L-methionine + Precorrin 4 -> S-Adenosyl-L-homocysteine + proton + Precorrin 5 | cytosol | 2.1.1.133 | 879088.6.peg.1210 | -
precorrin-6A reductase | proton + Nicotinamide adenine dinucleotide phosphate - reduced + Precorrin 6A -> Nicotinamide adenine dinucleotide phosphate + Precorrin 6B | cytosol | 1.3.1.54 | 879088.6.peg.1213 | -
precorrin-6Y C5,15-methyltransferase (decarboxylating) | 2 S-Adenosyl-L-methionine + Precorrin 6B -> 2 S-Adenosyl-L-homocysteine + carbon dioxide + 2 proton + Precorrin 8 | cytosol | 2.1.1.132 | 879088.6.peg.1208 or 879088.6.peg.1209 | -
precorrin-8X methylmutase | proton + Precorrin 8 -> Hydrogenobyrinate | cytosol | 5.4.99.61 | 879088.6.peg.1206 | -
Hydrogenobyrinate  <=> Hydrogenobyrinate a,c diamide | 2 ATP + 2 L-glutamine + Water + Hydrogenobyrinate -> 2 ADP + 2 L-glutamate(1-) + proton + Hydrogenobyrinate a,c diamide + Diphosphate | cytosol | - | 879088.6.peg.1204 | -
alpha-ribazole 5-phosphate phosphatase | N1-(5-Phospho-alpha-D-ribosyl)-5,6-dimethylbenzimidazole + Water -> hydrogenphosphate + N1-(alpha-D-ribosyl)-5,6-dimethylbenzimidazole | cytosol | 3.1.3.73 | 879088.6.peg.1161 | -
uroporphyrinogen methyltransferase | 2 S-Adenosyl-L-methionine + Uroporphyrinogen III -> 2 S-Adenosyl-L-homocysteine + dihydrosirohydrochlorin + proton | cytosol | 2.1.1.107 | 879088.6.peg.1214 | -
precorrin-2 C20-methyltransferase | S-Adenosyl-L-methionine + dihydrosirohydrochlorin -> S-Adenosyl-L-homocysteine + proton + Precorrin 3 A | cytosol | 2.1.1.130 | 879088.6.peg.1216 | -
sirohydrochlorin dehydrogenase (NAD) | dihydrosirohydrochlorin + Nicotinamide adenine dinucleotide -> proton + Nicotinamide adenine dinucleotide - reduced + sirohydrochlorin | cytosol | 1.3.1.76 | 879088.6.peg.1214 or 879088.6.peg.1153 | -
sirohydrochlorin cobaltochelatase, irreversible | Co2+ + sirohydrochlorin -> cobalt-precorrin 2 + proton | cytosol | - | 879088.6.peg.1215 | -
precorrin-2 C20-methyltransferase | S-Adenosyl-L-methionine + cobalt-precorrin 2 -> S-Adenosyl-L-homocysteine + cobalt-precorrin 3 + proton | cytosol | 2.1.1.151 | 879088.6.peg.1216 | -
precorrin-3B C17-methyltransferase | S-Adenosyl-L-methionine + cobalt-precorrin 3 -> S-Adenosyl-L-homocysteine + cobalt-precorrin 4 | cytosol | 2.1.1.131 | 879088.6.peg.1212 | -
precorrin-4 C11-methyltransferase | S-Adenosyl-L-methionine + cobalt-precorrin 4 -> S-Adenosyl-L-homocysteine + cobalt-precorrin 5 + proton | cytosol | 2.1.1.133 | 879088.6.peg.1210 | -
precorrin-5 C1-methyltransferase | S-Adenosyl-L-methionine + cobalt-precorrin 5 + Water -> acetaldehyde + S-Adenosyl-L-homocysteine + cobalt-precorrin 6 + proton | cytosol | 2.1.1.- | 879088.6.peg.1211 | -
precorrin-6A reductase | cobalt-precorrin 6 + proton + Nicotinamide adenine dinucleotide phosphate - reduced -> cobalt-dihydro-precorrin 6 + Nicotinamide adenine dinucleotide phosphate | cytosol | 1.3.1.54 | 879088.6.peg.1213 | -
precorrin-6Y C5,15-methyltransferase (decarboxylating) | 2 S-Adenosyl-L-methionine + cobalt-dihydro-precorrin 6 -> 2 S-Adenosyl-L-homocysteine + carbon dioxide + cobalt-precorrin 8 + proton | cytosol | 2.1.1.132 | 879088.6.peg.1209 | -
precorrin-8X methylmutase | cobalt-precorrin 8 <-> Cobyrinate | cytosol | 5.4.99.60 | 879088.6.peg.1206 | -
Cob(II)yrinate a,c-diamide synthase (glutamine-hydrolysing) | 2 ATP + Cobyrinate + 2 L-glutamine + Water -> 2 ADP + Cob(II)yrinate a,c diamide + 2 L-glutamate(1-) + proton + Diphosphate | cytosol | - | 879088.6.peg.1204 | -
sirohydrochlorin ferrochelatase | Fe2+ + sirohydrochlorin -> 3 proton + Siroheme | cytosol | 4.99.1.4 | - | -